Model Exported from COBRA Toolbox (emilpaulitz/PCM): MetaCyc:NAD de novo biosynthesis I
Organism: an organism or community that the file does not name
6 reactions and 5 genes.

- O2, oxygen + Aspartate => Hydrogen peroxide + iminoaspartate in the chloroplast. L-aspartate:oxygen oxidoreductase (EC 1.4.3.16), no gene assigned.
- Dihydroxyacetone phosphate + iminoaspartate => 2 H2O, water + Orthophosphate + H+, proton + quinolinate in the chloroplast. Quinolinate synthase (EC 2.5.1.72), no gene assigned.
- H2O, water + Adenosine 5-triphosphate + Glutamine + Deamino-NAD+ => Nicotinamide adenine dinucleotide + Diphosphate, Pyrophosphate + Adenosine 5-monophosphate + Glutamate + H+, proton in the chloroplast. deamido-NAD+:L-glutamine amido-ligase (AMP-forming) (EC 6.3.5.1), encoded by Potri.003G143700 or Potri.001G087400. Evidence and GPR from Uniprot or BRENDA
- 2 H+, proton + 5-Phosphoribosyl 1-pyrophosphate + quinolinate => CO2, carbon dioxide + Diphosphate, Pyrophosphate + Nicotinic acid ribonucleotide in the chloroplast. quinolinic acid phosphoribosyltransferase (EC 2.4.2.19), no gene assigned.
- Adenosine 5-triphosphate + H+, proton + Nicotinic acid ribonucleotide => Diphosphate, Pyrophosphate + Deamino-NAD+ in the chloroplast. ATP:nicotinamide-nucleotide adenylyltransferase (EC 2.7.7.1, 2.7.7.18), encoded by Potri.005G032300 or Potri.013G021900 or Potri.T047200. Evidence and GPR from Uniprot or BRENDA
- Adenosine 5-triphosphate + Ammonia + Deamino-NAD+ => Nicotinamide adenine dinucleotide + Diphosphate, Pyrophosphate + Adenosine 5-monophosphate + H+, proton in the chloroplast. deamido-NAD+:ammonia ligase (AMP-forming) (EC 6.3.1.5, 6.3.5.1), encoded by unknown gene. Evidence and GPR from Uniprot or BRENDA

Genes: Potri.003G143700, Potri.001G087400, Potri.005G032300, Potri.013G021900, Potri.T047200